# RNA polymerase - Commensalibacter melissae AMU001
KEGG pathway coq03020
Organism: Commensalibacter melissae AMU001 (Prokaryotes > Bacteria > Alphaproteobacteria > Commensalibacter)
Derived from the reference map by orthology, which does not show that the pathway is active here.
Class: Genetic Information Processing > Transcription

[Genes]
* rpoB (D9V35_07045): DNA-directed RNA polymerase subunit beta [K03043; EC 2.7.7.6]
* rpoC (D9V35_07040): DNA-directed RNA polymerase subunit beta' [K03046; EC 2.7.7.6]
* D9V35_06895: DNA-directed RNA polymerase subunit alpha [K03040; EC 2.7.7.6]
* D9V35_05630: DNA-directed RNA polymerase subunit omega [K03060; EC 2.7.7.6]
